One subsystem of SRR9221928.asm1 (Gibbons-Lab/2021_microbiome_course_data), a genome-scale metabolic model of an organism or community that the file does not name: 5 reactions and 7 genes.
The model file names no subsystems; reactions are grouped by the subsystem or pathway that their identifiers have in BiGG, VMH, KEGG or MetaCyc, so a group may be only a fragment of its pathway.

- ATP + CoA + Propionate (n-C3:0) → AMP + Propanoyl-CoA + Diphosphate in the cytosol. Acetyl-CoA synthase (propionate) (EC 6.2.1.17), encoded by k141_293_192 or k141_369_9.
- CoA + Propionyladenylate ⇌ AMP + Propanoyl-CoA in the cytosol. PACPT_1, encoded by k141_293_192 or k141_369_9.
- ATP + Bicarbonate + Propanoyl-CoA → ADP + H+ + (S)-Methylmalonyl-CoA + Phosphate in the cytosol. Propionyl-CoA carboxylase (EC 6.4.1.3), encoded by k141_174_37 or k141_326_28 or k141_89_85 or (k141_128_81 and k141_174_38).
- ATP + Propionate (n-C3:0) ⇌ Propionyladenylate + Diphosphate in the cytosol. APAT_1, encoded by k141_293_192 or k141_369_9.
- CoA + (S)-Methylmalonate semialdehyde + NAD+ → CO2 + NADH + Propanoyl-CoA in the cytosol. (S)-Methylmalonate semialdehyde:NAD+ oxidoreductase (CoA-propanoylating) (EC 1.2.1.27), no gene assigned.

Subsystem: Propanoate metabolism